Fructose and mannose metabolism - Curtobacterium sp. C1
KEGG pathway curz00051
Organism: Curtobacterium sp. C1 (Prokaryotes > Bacteria > Actinomycetota > Curtobacterium)
Genes are placed on KEGG's reference pathway by orthology. The organism may not use every step.
Only part of this genome's gene assignments is listed here.
Class: Metabolism > Carbohydrate metabolism

[GDP-L-Fuc biosynthesis, GDP-Man => GDP-L-Fuc (module M01016, complete in this genome)]
(1) GDP-mannose => GDP-4-dehydro-6-deoxy-D-mannose. GDP-mannose <=> GDP-4-dehydro-6-deoxy-D-mannose + H2O (R00888, EC 4.2.1.47). Catalysed by GDPmannose 4,6-dehydratase: gmd (LQK89_02430).
(2) GDP-4-dehydro-6-deoxy-D-mannose => GDP-L-fucose. GDP-L-fucose + NADP+ <=> GDP-4-dehydro-6-deoxy-D-mannose + NADPH + H+ (R05692, EC 1.1.1.271). Catalysed by GDP-L-fucose synthase: LQK89_02435.

[GDP-Man biosynthesis, Fru-6P => GDP-Man (module M01000, complete in this genome)]
(1) D-Fructose 6-phosphate <=> D-Mannose 6-phosphate. D-Mannose 6-phosphate <=> D-Fructose 6-phosphate (R00772, EC 5.3.1.8). Catalysed by mannose-6-phosphate isomerase: manA (LQK89_10600).
(2) D-Mannose 6-phosphate <=> D-Mannose 1-phosphate. Reaction R01818.
(3) D-Mannose 1-phosphate => GDP-mannose. GTP + D-Mannose 1-phosphate <=> Diphosphate + GDP-mannose (R00885, EC 2.7.7.13). Catalysed by mannose-1-phosphate guanylyltransferase: LQK89_10915.

[Further reactions]
* D-Fructose 6-phosphate => D-Fructose 1,6-bisphosphate. ATP + D-Fructose 6-phosphate <=> ADP + D-Fructose 1,6-bisphosphate (R00756, EC 2.7.1.11). Catalysed by ATP-dependent phosphofructokinase / diphosphate-dependent phosphofructokinase: LQK89_00475.
* D-Fructose 1,6-bisphosphate => D-Fructose 6-phosphate. D-Fructose 1,6-bisphosphate + H2O <=> D-Fructose 6-phosphate + Orthophosphate (R00762, EC 3.1.3.11). Catalysed by fructose-1,6-bisphosphatase II: glpX (LQK89_04075).
* D-Fructose 6-phosphate <=> D-Fructose 1,6-bisphosphate. Diphosphate + D-Fructose 6-phosphate <=> Orthophosphate + D-Fructose 1,6-bisphosphate (R00764, EC 2.7.1.90). Catalysed by ATP-dependent phosphofructokinase / diphosphate-dependent phosphofructokinase: LQK89_00475.
* D-Fructose 1,6-bisphosphate <=> D-Glyceraldehyde 3-phosphate. D-Fructose 1,6-bisphosphate <=> Glycerone phosphate + D-Glyceraldehyde 3-phosphate (R01068, EC 4.1.2.13). Catalysed by fructose-bisphosphate aldolase, class II: fbaA (LQK89_04070).
* D-Glyceraldehyde 3-phosphate <=> Glycerone phosphate (R01015, EC 5.3.1.1). Catalysed by triosephosphate isomerase (TIM): tpiA (LQK89_08910).
* D-Fructose 1-phosphate <=> Glycerone phosphate + D-Glyceraldehyde (R02568, EC 4.1.2.13). Catalysed by fructose-bisphosphate aldolase, class II: fbaA.
* alpha-D-Glucose <=> D-Fructose (R00878, EC 5.3.1.5). Catalysed by xylose isomerase: xylA (LQK89_03710).
* D-Sorbitol => alpha-D-Glucose. D-Sorbitol + Oxygen <=> alpha-D-Glucose + Hydrogen peroxide (R11620, EC 1.1.3.41). Catalysed by alditol oxidase: LQK89_11830.
* L-Fucono-1,5-lactone => L-Fuconate. L-Fucono-1,5-lactone + H2O <=> L-Fuconate (R10689, EC 3.1.1.120). Catalysed by L-fucono-1,5-lactonase: LQK89_14455.

[Modules complete in this genome]
* GDP-L-Fuc biosynthesis, GDP-Man => GDP-L-Fuc (M01016)
* GDP-Man biosynthesis, Fru-6P => GDP-Man (M01000)
